# Sulfur cycle - rtea
KEGG pathway rtea01320
Organism: rtea
Projected from a reference pathway through KEGG orthologs, so not all of it need apply to this organism.
Class: Pathway map

Sulfur is one of the six most common chemical elements CHNOPS that constitute living organisms. This map shows a biogeochemical cycle of sulfur compounds and how different microorganisms are responsible for chemical transformations under different environments including atmospheric, hydrospheric and lithospheric environments. Details of chemical reactions and responsible enzymes are shown in map00920 for Sulfur metabolism. Here chemical transformations are represented by KEGG modules, including sulfur reduction from elemental sulfur to hydrogen sulfide by sulfur-reducing bacteria and archaea, sulfide oxidation from hydrogen sulfide to elemental sulfur by sulfur-oxidizing phototrophs, sulfur oxidataion from thiosulfate to sulfate by sulfur-oxidizing chemotrophs, dissimilatory sulfate reduction by sulfate-reducing bacteria and archaea, and assimilatory sulfate reduction by both prokaryotes and eukaryotes excluding animals.

Reactions:
Sulfate => Adenylyl sulfate. ATP + Sulfate <=> Diphosphate + Adenylyl sulfate (R00529, EC 2.7.7.4). Catalysed by sulfate adenylyltransferase subunit 2: cysD (HK414_13130).
3'-Phosphoadenylyl sulfate => Sulfite. Thioredoxin + 3'-Phosphoadenylyl sulfate <=> Thioredoxin disulfide + Sulfite + Adenosine 3',5'-bisphosphate (R02021, EC 1.8.4.8). Catalysed by phosphoadenosine phosphosulfate reductase: HK414_13135.
Sulfite => Hydrogen sulfide. Hydrogen sulfide + 3 NADP+ + 3 H2O <=> Sulfite + 3 NADPH + 3 H+ (R00858, EC 1.8.1.2). Catalysed by sulfite reductase (NADPH) hemoprotein beta-component: HK414_13145.
Thiosulfate => Sulfate. Thiosulfate + 5 H2O + 8 Ferricytochrome c <=> 2 Sulfate + 8 Ferrocytochrome c + 10 H+ (R10151). Catalysed by L-cysteine S-thiosulfotransferase: soxA (HK414_15630); L-cysteine S-thiosulfotransferase: soxX (HK414_15615); sulfur-oxidizing protein SoxZ: HK414_15625.
Hydrogen sulfide => Sulfur. Hydrogen sulfide + 2 Ferricytochrome c <=> Sulfur + 2 Ferrocytochrome c + 2 H+ (R09499, EC 1.8.2.3). Catalysed by sulfide dehydrogenase [flavocytochrome c] flavoprotein chain: HK414_20155.
